A KEGG organism pathway
Organism: Clavispora lusitaniae ATCC 42720 (Eukaryotes > Fungi > Ascomycetes > Pichiomycetes)
Projected from a reference pathway through KEGG orthologs, so not all of it need apply to this organism.

## Reactions
Dolichyl phosphate D-mannose + [Protein]-L-serine => (Man)1 (Ser/Thr)1. Dolichyl phosphate D-mannose + [Protein]-L-serine <=> Dolichyl phosphate + G13027 (R07620, EC 2.4.1.109). Catalysed by dolichyl-phosphate-mannose-protein mannosyltransferase: CLUG_01381, CLUG_03511, CLUG_01316, CLUG_03498, CLUG_03354.

## Compounds on the reference map, across all species
CTP; CDP-ribitol; D-Ribitol 5-phosphate; [Protein]-L-serine; Dolichyl phosphate D-mannose; (GlcNAc)1 (Man)1 (Ser/Thr)1; (Man)1 (Ser/Thr)1; (GlcNAc)2 (Man)1 (Ser/Thr)1; (Gal)1 (GlcA)1 (GlcNAc)1 (Man)1 (Ser/Thr)1; (Gal)2 (GlcA)1 (GlcNAc)2 (Man)1 (Ser/Thr)1; O-Mannose core M1; (Gal)1 (GlcNAc)1 (Man)1 (Neu5Ac)1 (Ser/Thr)1; O-Mannose core M2; (GlcNAc)1 (Man)1 (Ser/Thr)1; (Gal)1 (GlcA)1 (GlcNAc)1 (Man)1 (S)1 (Ser/Thr)1; (Gal)2 (GlcA)1 (GlcNAc)2 (Man)1 (S)1 (Ser/Thr)1; (Gal)2 (GlcNAc)2 (Man)1 (Neu5Ac)2 (Ser/Thr)1; O-mannose core M3; Phospho-core M3; (GalNAc)1 (GlcNAc)1 (Man)1 (Rib-ol)1 (P)2 (Ser/Thr)1; (GalNAc)1 (GlcNAc)1 (Man)1 (Rib-ol)2 (P)3 (Ser/Thr)1; (GalNAc)1 (GlcNAc)1 (Man)1 (Rib-ol)2 (Xyl)1 (P)3 (Ser/Thr)1; (GalNAc)1 (GlcA)1 (GlcNAc)1 (Man)1 (Rib-ol)2 (Xyl)1 (P)3 (Ser/Thr)1; (GalNAc)1 (GlcA)1 (GlcNAc)1 (Man)1 (Rib-ol)2 (Xyl)2 (P)3 (Ser/Thr)1; (GalNAc)1 (GlcA)2 (GlcNAc)1 (Man)1 (Rib-ol)2 (Xyl)2 (P)3 (Ser/Thr)1; (GalNAc)1 (GlcA)2 (GlcNAc)1 (Man)1 (Rib-ol)2 (Xyl)2 (*)1 (P)3 (Ser/Thr)1; (Gal)1 (GlcNAc)1 (LFuc)1 (Man)1 (Ser/Thr)1

Name of this pathway: Mannose type O-glycan biosynthesis - Clavispora lusitaniae ATCC 42720
KEGG pathway clu00515
Class: Metabolism > Glycan biosynthesis and metabolism

Biosynthesis of mammalian O-mannosyl glycans is initiated by the transfer of mannose from mannose-P-Dol to serine or threonine residue, followed by extensions with N-acetylglucosamine (GlcNAc) and galactose (Gal) to generate core M1, M2 and M3 glycans. Core M1 and M2 glycans can then be further attached by fucose residues, sialic acid terminals and sulfatded glucuroinc acid terminals. Core M3 glycan is involved in the synthesis of alpha-dystroglycan, a heavily glycosylated protein found in muscle and brain tissues. Core M3 glycan contains a tandem repeat of ribitol 5-phosphate (Rbo5P) and -alpha3-GlcA-beta3-Xyl- repeating structures. Defects of genes encoding core glycans and modified core M3 glycans are associated with various congenital diseases, such as muscular dystrophies caused by reduced O-mannosylation of alpha-dystroglycan in skeletal muscles.

## Related pathways
N-Glycan biosynthesis
